SRR9205718.asm1 (Gibbons-Lab/2021_microbiome_course_data): Murein Biosynthesis
Organism: an organism or community that the file does not name
15 reactions and 9 genes.
The model file names no subsystems; reactions are grouped by the subsystem or pathway that their identifiers have in BiGG, VMH, KEGG or MetaCyc, so a group may be only a fragment of its pathway.

- 2 Undecaprenyl-diphospho-N-acetylmuramoyl-(N-acetylglucosamine)-L-ala-D-glu-meso-2,6-diaminopimeloyl-D-ala-D-ala [cytosol] -> 2 H+ [cytosol] + Two linked disacharide pentapeptide murein units (uncrosslinked, middle of chain) [periplasm] + 2 Undecaprenyl diphosphate [cytosol]. Murein polymerizing transglycosylase, encoded by k141_131_213 or k141_138_90 or k141_164_323 or k141_93_25 or (k141_131_213 and k141_93_25) or (k141_138_90 and k141_93_25) or (k141_164_323 and k141_93_25).
- Two linked disacharide pentapeptide murein units (uncrosslinked, middle of chain) -> D-Alanine + Two disacharide linked murein units, pentapeptide crosslinked tetrapeptide (A2pm->D-ala) (middle of chain) in the periplasm. Murein crosslinking transpeptidase 1A:(A2pm->D-ala) (periplasm), encoded by k141_131_213 or k141_164_323 or k141_62_25 or k141_93_21.
- H2O + Two disacharide linked murein units, pentapeptide crosslinked tetrapeptide (A2pm->D-ala) (middle of chain) -> D-Alanine + Two disacharide linked murein units, tetrapeptide corsslinked tetrapeptide (A2pm->D-ala) (middle of chain) in the periplasm. Murein D,D-carboxypeptidase (murein5px4p) (periplasm) (EC 3.4.16.4), encoded by k141_157_95.
- H2O + Two disacharide linked murein units, pentapeptide crosslinked tetrapeptide (A2pm->D-ala) (middle of chain) -> D-Alanyl-D-alanine + Two disacharide linked murein units, tripeptide crosslinked tetrapeptide (A2pm->D-ala) (middle of chain) in the periplasm. Murein L,D-carboxypeptidase (murein5px4p) (periplasm) (EC 3.4.17.13), encoded by k141_87_106.
- Two linked disacharide pentapeptide murein units (uncrosslinked, middle of chain) -> D-Alanyl-D-alanine + Two disacharide linked murein units, pentapeptide corsslinked tripeptide (A2pm->A2pm) (middle of chain) in the periplasm. Murein crosslinking transpeptidase 1B:(A2pm->A2pm) (periplasm), encoded by k141_131_213 or k141_164_323 or k141_62_25 or k141_87_106.
- H2O + Two disacharide linked murein units, pentapeptide corsslinked tripeptide (A2pm->A2pm) (middle of chain) -> D-Alanyl-D-alanine + Two disacharide linked murein units, tripeptide crosslinked tripeptide (A2pm->A2pm) (middle of chain) in the periplasm. Murein L,D-carboxypeptidase (murein5px3p) (periplasm) (EC 3.4.17.13), encoded by k141_87_106.
- H2O + Two linked disacharide pentapeptide murein units (uncrosslinked, middle of chain) -> D-Alanine + Two linked disacharide pentapeptide and tetrapeptide murein units (uncrosslinked, middle of chain) in the periplasm. Murein D,D-carboxypeptidase (murein5p5p) (periplasm) (EC 3.4.16.4), encoded by k141_157_95.
- H2O + Two linked disacharide pentapeptide and tetrapeptide murein units (uncrosslinked, middle of chain) -> D-Alanine + Two linked disacharide tetrapeptide murein units (uncrosslinked, middle of chain) in the periplasm. Murein D,D-carboxypeptidase (murein5p4p) (periplasm) (EC 3.4.16.4), encoded by k141_157_95.
- H2O + Two linked disacharide tetrapeptide murein units (uncrosslinked, middle of chain) -> D-Alanine + Two linked disacharide tetrapeptide and tripeptide murein units (uncrosslinked, middle of chain) in the periplasm. Murein L,D-carboxypeptidase (murein4p4p) (periplasm) (EC 3.4.17.13), encoded by k141_87_106.
- H2O + Two linked disacharide tetrapeptide and tripeptide murein units (uncrosslinked, middle of chain) -> D-Alanine + Two linked disacharide tripeptide murein units (uncrosslinked, middle of chain) in the periplasm. Murein L,D-carboxypeptidase (murein4p3p) (periplasm) (EC 3.4.17.13), encoded by k141_87_106.
- H2O + Two linked disacharide pentapeptide murein units (uncrosslinked, middle of chain) -> D-Alanyl-D-alanine + Two linked disacharide pentapeptide and tripeptide murein units (uncrosslinked, middle of chain) in the periplasm. Murein L,D-carboxypeptidase (murein5p5p) (periplasm) (EC 3.4.17.13), encoded by k141_87_106.
- H2O + Two linked disacharide pentapeptide and tripeptide murein units (uncrosslinked, middle of chain) -> D-Alanine + Two linked disacharide tetrapeptide and tripeptide murein units (uncrosslinked, middle of chain) in the periplasm. Murein D,D-carboxypeptidase (murein5p3p) (periplasm) (EC 3.4.16.4), encoded by k141_157_95.
- Two linked disacharide pentapeptide murein units (uncrosslinked, middle of chain) [periplasm] + Undecaprenyl-diphospho-N-acetylmuramoyl-(N-acetylglucosamine)-L-ala-D-glu-meso-2,6-diaminopimeloyl-D-ala-D-ala [cytosol] -> H+ [cytosol] + Three linked disacharide pentapeptide murein units (uncrosslinked, middle of chain) [periplasm] + Undecaprenyl diphosphate [cytosol]. Murein polymerizing transglycosylase 2 (three linked units), encoded by k141_131_213 or k141_138_90 or k141_164_323 or k141_16_44 or k141_93_25 or (k141_131_213 and k141_93_25) or (k141_138_90 and k141_93_25) or (k141_164_323 and k141_93_25).
- Three linked disacharide pentapeptide murein units (uncrosslinked, middle of chain) -> 2 D-Alanine + Three disacharide linked murein units (pentapeptide crosslinked tetrapeptide (A2pm->D-ala) tetrapeptide corsslinked tetrapeptide (A2pm->D-ala)) (middle of chain) in the periplasm. Murein crosslinking transpeptidase 1A:(A2pm->D-ala) (periplasm), encoded by k141_131_213 or k141_164_323 or k141_62_25 or k141_93_21.
- H2O + Three disacharide linked murein units (pentapeptide crosslinked tetrapeptide (A2pm->D-ala) tetrapeptide corsslinked tetrapeptide (A2pm->D-ala)) (middle of chain) -> D-Alanine + Three disacharide linked murein units (tetrapeptide crosslinked tetrapeptide (A2pm->D-ala) & tetrapeptide corsslinked tetrapeptide (A2pm->D-ala)) (middle of chain) in the periplasm. Murein D,D-carboxypeptidase (murein5px4px4p) (periplasm) (EC 3.4.16.4), encoded by k141_157_95.